iNovo_engineered_2022 (GLBRC/iNovo): Citrate cycle (TCA cycle)
Organism: an organism or community that the file does not name
11 reactions and 15 genes.
The model file names no subsystems; reactions are grouped by the subsystem or pathway that their identifiers have in BiGG, VMH, KEGG or MetaCyc, so a group may be only a fragment of its pathway.

- Oxalosuccinate ⇌ 2-Oxoglutarate + CO2 in the cytosol. oxalosuccinate carboxy-lyase (2-oxoglutarate-forming), encoded by SARO_RS06410. KEGG R00268.
- 2 oxidized ferredoxin + 2-Oxoglutarate + CoA → 2 reduced ferredoxin + Succinyl-CoA + CO2 + 2 H+ in the cytosol. 2-oxoglutarate:ferredoxin oxidoreductase (decarboxylating), encoded by SARO_RS08795 or SARO_RS08800. KEGG R01197.
- ATP + Succinate + CoA ⇌ ADP + Orthophosphate + Succinyl-CoA in the cytosol. Succinate:CoA ligase (ADP-forming), encoded by SARO_RS05890 or SARO_RS16100. KEGG R00405.
- (S)-Malate + NAD+ ⇌ Oxaloacetate + NADH + H+ in the cytosol. (S)-malate:NAD+ oxidoreductase, encoded by SARO_RS05895. KEGG R00342.
- Acetyl-CoA + ADP + Orthophosphate + Oxaloacetate → ATP + Citrate + CoA in the cytosol. acetyl-CoA:oxaloacetate C-acetyltransferase (thioester-hydrolysing), encoded by SARO_RS10220. KEGG R00352.
- Citrate ⇌ cis-Aconitate + H2O in the cytosol. citrate hydro-lyase (cis-aconitate-forming), encoded by SARO_RS02125. KEGG R01325.
- Isocitrate ⇌ cis-Aconitate + H2O in the cytosol. isocitrate hydro-lyase (cis-aconitate-forming), encoded by SARO_RS02125. KEGG R01900.
- ATP + Pyruvate + Bicarbonate + H+ → ADP + Orthophosphate + Oxaloacetate in the cytosol. pyruvic carboxylase, encoded by not_added. KEGG R00344.
- (S)-Malate ⇌ Fumarate + H2O in the cytosol. (S)-malate hydro-lyase (fumarate-forming), encoded by SARO_RS00935 or SARO_RS08500. KEGG R01082.
- Ubiquinone-8 + Succinate ⇌ Ubiquinone-8, reduced + Fumarate in the cytosol. succinate:quinone oxidoreductase1, encoded by SARO_RS08730 or SARO_RS08735 or SARO_RS08740 or SARO_RS11690. KEGG R02164a.
- Isocitrate + NAD+ → 2-Oxoglutarate + CO2 + NADH + H+ in the cytosol. Isocitrate:NADP+ oxidoreductase (decarboxylating), encoded by SARO_RS06410. KEGG R01899.